One subsystem of Path2Models BMID000000141290, a genome-scale metabolic model of Ralstonia pickettii (strain 12D): 21 reactions and 44 genes.
The model assigns no subsystems; reactions are grouped by the KEGG pathway of their KEGG reaction, so a group may be only a fragment of its pathway. Arrows are two-way because the pipeline did not curate directions.

- H(+) + H2O + 4-Imidazolone-5-propanoate <-> H(+) + N-formimidoyl-L-glutamate(1-) in the intracellular. 4-imidazolone-5-propanoate amidohydrolase (EC 3.5.2.7), encoded by Rpic12D_2472 or MetaCyc_GH9Y_2513_MONOMER.
- H2O + N-formimidoyl-L-glutamate(1-) <-> formamide + L-glutamate in the intracellular. N-Formimino-L-glutamate formiminohydrolase (EC 3.5.3.8), encoded by Rpic12D_2388 or Rpic12D_2473 or MetaCyc_GH9Y_48_MONOMER or MetaCyc_GH9Y_2429_MONOMER or MetaCyc_GH9Y_2514_MONOMER.
- 3-(imidazol-4-yl)-2-oxopropyl phosphate(2-) + L-glutamate <-> L-histidinol phosphate(1-) + 2-oxoglutarate in the intracellular. 5-Amino-2-oxopentanoate:2-oxoglutarate aminotransferase (EC 2.6.1.9), encoded by Rpic12D_0846 or Rpic12D_2881 or Rpic12D_3021 or MetaCyc_GH9Y_853_MONOMER or MetaCyc_GH9Y_2929_MONOMER or MetaCyc_GH9Y_3080_MONOMER.
- H(+) + H2O + 4-oxoglutaramate <-> H(+) + NH4(+) + 2-oxoglutarate in the intracellular. R00270, no gene assigned.
- NH4(+) + trans-urocanate <-> L-histidine zwitterion in the intracellular. L-histidine ammonia-lyase (urocanate-forming) (EC 4.3.1.3), encoded by Rpic12D_2474 or Rpic12D_3690 or MetaCyc_GH9Y_3752_MONOMER or MetaCyc_GH9Y_2515_MONOMER.
- H2O + L-histidinal + NAD(+) <-> 2 H(+) + NADH(2-) + L-histidine zwitterion in the intracellular. L-histidinal:NAD+ oxidoreductase (EC 1.1.1.23), encoded by Rpic12D_2882 or MetaCyc_GH9Y_2930_MONOMER.
- 2 H(+) + NADH(2-) + imidazole-4-acetate <-> imidazole-4-acetaldehyde + H2O + NAD(+) in the intracellular. Imidazole acetaldehyde:NAD+ oxidoreductase (EC 1.2.1.3), encoded by Rpic12D_1033 or Rpic12D_2104 or Rpic12D_2161.
- H(+) + NADH(2-) + L-histidinal <-> L-histidinol(1+) + NAD(+) in the intracellular. L-Histidinol:NAD+ oxidoreductase (EC 1.1.1.23), encoded by Rpic12D_2882 or MetaCyc_GH9Y_2930_MONOMER.
- L-histidinol(1+) + phosphate <-> L-histidinol phosphate(1-) + H2O in the intracellular. L-Histidinol-phosphate phosphohydrolase (EC 3.1.3.15), encoded by MetaCyc_GH9Y_3867_MONOMER.
- H2O + N(tele)-methylhistaminium + dioxygen <-> NH4(+) + hydrogen peroxide + 1-methylimidazole-4-acetaldehyde in the intracellular. N-Methylhistamine:oxygen oxidoreductase (deaminating) (copper-containing) (EC 1.4.3.4), encoded by Rpic12D_4441 or Rpic12D_4452.
- H2O + N-formimidoyl-L-glutamate(1-) <-> N-formyl-L-glutamate(2-) + NH4(+) in the intracellular. N-Formimino-L-glutamate iminohydrolase (EC 3.5.3.13), encoded by MetaCyc_GH9Y_1970_MONOMER.
- formate + L-glutamate <-> N-formyl-L-glutamate(2-) + H2O in the intracellular. N-Formyl-L-glutamate amidohydrolase (EC 3.5.1.68), no gene assigned.
- H(+) + D-erythro-1-(imidazol-4-yl)glycerol 3-phosphate(2-) + 5-amino-1-(5-phospho-D-ribosyl)imidazole-4-carboxamide(2-) + L-glutamate <-> 5-[(5-phospho-1-deoxy-D-ribulos-1-ylimino)methylamino]-1-(5-phospho-D-ribosyl)imidazole-4-carboxamide + L-glutamine zwitterion in the intracellular. R04558 (EC 2.4.2.-, 4.1.3.-), encoded by Rpic12D_2876 or Rpic12D_2878 or MetaCyc_GH9Y_2924_MONOMER or MetaCyc_GH9Y_2926_MONOMER.
- 1-(5-phospho-D-ribosyl)-5-[(5-phospho-D-ribosylamino)methylideneamino]imidazole-4-carboxamide(4-) <-> 5-[(5-phospho-1-deoxy-D-ribulos-1-ylimino)methylamino]-1-(5-phospho-D-ribosyl)imidazole-4-carboxamide in the intracellular. N-(5'-Phospho-D-ribosylformimino)-5-amino-1- (5''-phospho-D-ribosyl)-4-imidazolecarboxamide ketol-isomerase (EC 5.3.1.16), encoded by Rpic12D_2877 or MetaCyc_GH9Y_2925_MONOMER.
- L-glutamate + 5-formimidoyltetrahydrofolate(2-) <-> N-formimidoyl-L-glutamate(1-) + (6S)-5,6,7,8-tetrahydrofolate in the intracellular. 5-Formiminotetrahydrofolate:L-glutamate N-formiminotransferase (EC 2.1.2.5, 4.3.1.4), encoded by Rpic12D_2388 or Rpic12D_2473.
- H(+) + 4-Imidazolone-5-propanoate <-> H(+) + H2O + trans-urocanate in the intracellular. 4,5-Dihydro-4-oxo-5-imidazolepropanoate hydro-lyase (EC 4.2.1.49), encoded by Rpic12D_2475 or MetaCyc_GH9Y_2516_MONOMER.
- ATP + 5-phosphoribosyl diphosphate <-> diphosphate(3-) + 1-(5-phospho-D-ribosyl)-ATP in the intracellular. 1-(5-phospho-D-ribosyl)-ATP:diphosphate phospho-alpha-D-ribosyl-transferase (EC 2.4.2.17), encoded by Rpic12D_1161 or Rpic12D_2883 or MetaCyc_GH9Y_1181_MONOMER or MetaCyc_GH9Y_2931_MONOMER.
- H(+) + diphosphate(3-) + 1-(5-phosphoribosyl)-5'-AMP <-> 1-(5-phospho-D-ribosyl)-ATP + H2O in the intracellular. Phosphoribosyl-ATP pyrophosphohydrolase (EC 3.6.1.31), encoded by Rpic12D_2874 or MetaCyc_GH9Y_2922_MONOMER.
- 3-(imidazol-4-yl)-2-oxopropyl phosphate(2-) + H2O <-> D-erythro-1-(imidazol-4-yl)glycerol 3-phosphate(2-) in the intracellular. D-erythro-1-(Imidazol-4-yl)glycerol 3-phosphate hydro-lyase (EC 4.2.1.19), encoded by Rpic12D_2880 or MetaCyc_GH9Y_2928_MONOMER.
- 1-(5-phospho-D-ribosyl)-5-[(5-phospho-D-ribosylamino)methylideneamino]imidazole-4-carboxamide(4-) <-> 1-(5-phosphoribosyl)-5'-AMP + H2O in the intracellular. 1-(5-phospho-D-ribosyl)-AMP 1,6-hydrolase (EC 3.5.4.19), encoded by Rpic12D_2875 or MetaCyc_GH9Y_2923_MONOMER.
- H(+) + H2O + 4-Imidazolone-5-propanoate <-> H(+) + formyl-isoglutamine in the intracellular. R04282, no gene assigned.

Genes: Rpic12D_2388, Rpic12D_2473, MetaCyc_GH9Y_48_MONOMER, MetaCyc_GH9Y_2429_MONOMER, MetaCyc_GH9Y_2514_MONOMER, Rpic12D_2472, MetaCyc_GH9Y_2513_MONOMER, Rpic12D_2475, MetaCyc_GH9Y_2516_MONOMER, Rpic12D_2474, Rpic12D_3690, MetaCyc_GH9Y_3752_MONOMER, MetaCyc_GH9Y_2515_MONOMER, Rpic12D_1033, Rpic12D_2104, Rpic12D_2161, Rpic12D_4441, Rpic12D_4452, Rpic12D_1161, Rpic12D_2883, MetaCyc_GH9Y_1181_MONOMER, MetaCyc_GH9Y_2931_MONOMER, Rpic12D_2882, MetaCyc_GH9Y_2930_MONOMER, Rpic12D_0846, Rpic12D_2881, Rpic12D_3021, MetaCyc_GH9Y_853_MONOMER, MetaCyc_GH9Y_2929_MONOMER, MetaCyc_GH9Y_3080_MONOMER, Rpic12D_2880, MetaCyc_GH9Y_2928_MONOMER, Rpic12D_2877, MetaCyc_GH9Y_2925_MONOMER, Rpic12D_2875, MetaCyc_GH9Y_2923_MONOMER, Rpic12D_2874, MetaCyc_GH9Y_2922_MONOMER, Rpic12D_2876, Rpic12D_2878, MetaCyc_GH9Y_2924_MONOMER, MetaCyc_GH9Y_2926_MONOMER, MetaCyc_GH9Y_1970_MONOMER, MetaCyc_GH9Y_3867_MONOMER

Subsystem: Histidine metabolism